One subsystem of EMBL GEMs Clostridium asparagiforme DSM 15981, a genome-scale metabolic model of Clostridium asparagiforme DSM 15981: 14 reactions and 10 genes.
The model file names no subsystems; reactions are grouped by the subsystem or pathway that their identifiers have in BiGG, VMH, KEGG or MetaCyc, so a group may be only a fragment of its pathway.

- H2O + Nicotinamide adenine dinucleotide + Aminoacetaldehyde => Glycine + H+ + Nicotinamide adenine dinucleotide - reduced in the cytosol. Aldehyde dehydrogenase  aminoacetaldehyde  NAD, no gene assigned.
- L-Arabinose + H+ + Nicotinamide adenine dinucleotide phosphate - reduced <=> Nicotinamide adenine dinucleotide phosphate + L Arabinitol in the cytosol. Arabinose reductase (EC 1.1.1.2, 1.1.1.21), encoded by NQ535_RS24810 [WP_007707849_1] or NQ535_RS09075 [WP_007714840_1].
- H2O + Cellobiose => 2 D-Glucose in the extracellular space. Beta glucosidase  cellobiose (EC 3.2.1.21, 3.2.1.74), encoded by NQ535_RS06060 [WP_007716365_1].
- H2O + Alpha Methyl D glucoside => D-Glucose + Methanol in the extracellular space. Beta glucosidase  methyl alpha D glucoside (EC 3.2.1.21), encoded by NQ535_RS06060 [WP_007716365_1].
- H2O + Beta Methylglucoside => D-Glucose + Methanol in the extracellular space. Beta glucosidase (EC 3.2.1.21), encoded by NQ535_RS06060 [WP_007716365_1].
- D-Glucarate => H2O + 5 Dehydro 4 deoxy D glucarate in the cytosol. Glucarate dehydratase (EC 4.2.1.40), encoded by NQ535_RS17580 [WP_007717389_1].
- 5 Dehydro 4 deoxy D glucarate => Pyruvate + 2 Hydroxy 3 oxopropanoate in the cytosol. 5 dehydro 4 deoxyglucarate aldolase (EC 4.1.2.20), no gene assigned.
- (R)-Glycerate + Nicotinamide adenine dinucleotide <=> H+ + Nicotinamide adenine dinucleotide - reduced + 2 Hydroxy 3 oxopropanoate in the cytosol. 2 hydroxy 3 oxopropionate reductase  NAD (EC 1.1.1, 1.1.1.60), encoded by NQ535_RS26625 [WP_040413302_1].
- ATP + D Gluconate => 6-Phospho-D-gluconate + ADP + H+ in the cytosol. Gluconokinase (EC 2.7.1.12), encoded by NQ535_RS06260 [WP_007716259_1].
- ATP + 2-Inosose => ADP + Dihydroxyacetone phosphate + 2 H+ + Malonate semialdehyde in the cytosol. Inositol catabolic reactions  lumped, no gene assigned.
- 2-Methylcitrate <=> Methylisocitrate in the cytosol. Methyl cis aconitase, encoded by NQ535_RS28185 [WP_007708277_1].
- Beta D glucose 6 phosphate <=> Beta D Glucose 1 phosphate in the cytosol. B phosphoglucomutase (EC 5.4.2.6), encoded by WP_040411526.1.
- H2O + Salicin 6-phosphate => D-Glucose 6-phosphate + 2 Hydroxymethyl phenol in the cytosol. Salicin 6 phosphate glucohydrolase (EC 3.2.1.86), encoded by WP_007704989.1 or NQ535_RS06060 [WP_007716365_1].
- H+ + L-tartrate => CO2 + (R)-Glycerate in the cytosol. Tartrate decarboxylase (EC 4.1.1.73), encoded by NQ535_RS07885 [WP_007715376_1].

Genes: NQ535_RS24810, NQ535_RS09075, NQ535_RS06060, NQ535_RS17580, NQ535_RS06260, NQ535_RS26625, NQ535_RS28185, WP_040411526.1, WP_007704989.1, NQ535_RS07885

Subsystem: Carbohydrates and related molecules